Biosynthesis of cofactors - Citrobacter freundii CFNIH1 (part 1 of 2)
KEGG pathway cfd01240
Organism: Citrobacter freundii CFNIH1 (Prokaryotes > Bacteria > Enterobacteria > Citrobacter)
Genes are placed on KEGG's reference pathway by orthology. The organism may not use every step.
Class: Pathway map

## Heme biosynthesis, plants and bacteria, glutamate => heme (module M00121, complete in this genome)
1) L-Glutamate => L-Glutamyl-tRNA(Glu). tRNA(Glu) + L-Glutamate + ATP <=> L-Glutamyl-tRNA(Glu) + Diphosphate + AMP (R05578, EC 6.1.1.17). Catalysed by glutamyl-tRNA synthetase: gltX (CFNIH1_23435).
2) L-Glutamyl-tRNA(Glu) => (S)-4-Amino-5-oxopentanoate. L-Glutamyl-tRNA(Glu) + NADPH + H+ <=> (S)-4-Amino-5-oxopentanoate + tRNA(Glu) + NADP+ (R04109, EC 1.2.1.70). Catalysed by glutamyl-tRNA reductase: hemA (CFNIH1_19535).
3) (S)-4-Amino-5-oxopentanoate => 5-Aminolevulinate. 5-Aminolevulinate <=> (S)-4-Amino-5-oxopentanoate (R02272, EC 5.4.3.8). Catalysed by glutamate-1-semialdehyde 2,1-aminomutase: CFNIH1_10460.
4) 5-Aminolevulinate => Porphobilinogen. 2 5-Aminolevulinate <=> Porphobilinogen + 2 H2O (R00036, EC 4.2.1.24). Catalysed by porphobilinogen synthase: CFNIH1_11925.
5) Porphobilinogen => Hydroxymethylbilane. 4 Porphobilinogen + H2O <=> Hydroxymethylbilane + 4 Ammonia (R00084, EC 2.5.1.61). Catalysed by hydroxymethylbilane synthase: hemC (CFNIH1_03825).
6) Hydroxymethylbilane => Uroporphyrinogen III. Hydroxymethylbilane <=> Uroporphyrinogen III + H2O (R03165, EC 4.2.1.75). Catalysed by uroporphyrinogen-III synthase: hemD (CFNIH1_03830).
7) Uroporphyrinogen III => Coproporphyrinogen III. Uroporphyrinogen III <=> Coproporphyrinogen III + 4 CO2 (R03197, EC 4.1.1.37). Catalysed by uroporphyrinogen decarboxylase: hemE (CFNIH1_07590).
8) Coproporphyrinogen III => Protoporphyrinogen IX. Coproporphyrinogen III + Oxygen <=> Protoporphyrinogen IX + 2 CO2 + 2 H2O (R03220, EC 1.3.3.3). Catalysed by coproporphyrinogen III oxidase: CFNIH1_23630. Alternatively: Coproporphyrinogen III + 2 S-Adenosyl-L-methionine <=> Protoporphyrinogen IX + 2 CO2 + 2 L-Methionine + 2 5'-Deoxyadenosine (R06895, EC 1.3.98.3). Catalysed by oxygen-independent coproporphyrinogen III oxidase: CFNIH1_06890.
9) Protoporphyrinogen IX => Protoporphyrin. Protoporphyrinogen IX + 3 Quinone <=> Protoporphyrin + 3 Hydroquinone (R09489, EC 1.3.5.3). Catalysed by menaquinone-dependent protoporphyrinogen oxidase: hemG (CFNIH1_03615).
10) Protoporphyrin => Heme. Protoporphyrin + Fe2+ <=> Heme + 2 H+ (R00310, EC 4.98.1.1). Catalysed by protoporphyrin/coproporphyrin ferrochelatase: CFNIH1_12535.

## Cobalamin biosynthesis, cobyrinate a,c-diamide => cobalamin (module M00122, complete in this genome)
1) Cob(II)yrinate a,c diamide => Adenosyl cobyrinate a,c diamide. 2 ATP + 2 Cob(II)yrinate a,c diamide + [Reduced NADPH---hemoprotein reductase] <=> 2 Triphosphate + 2 Adenosyl cobyrinate a,c diamide + [Oxidized NADPH---hemoprotein reductase] (R12184, EC 2.5.1.17). Catalysed by cob(I)alamin adenosyltransferase: CFNIH1_02630; cob(I)alamin adenosyltransferase: CFNIH1_13740, CFNIH1_18895.
2) Adenosyl cobyrinate a,c diamide => Adenosyl cobyrinate hexaamide. Adenosyl cobyrinate a,c diamide + 4 L-Glutamine + 4 ATP + 4 H2O <=> Adenosyl cobyrinate hexaamide + 4 L-Glutamate + 4 Orthophosphate + 4 ADP (R05225, EC 6.3.5.10). Catalysed by adenosylcobyric acid synthase: CFNIH1_21090.
3) Adenosyl cobyrinate hexaamide => Adenosyl cobinamide. ATP + Adenosyl cobyrinate hexaamide + (R)-1-Aminopropan-2-ol <=> ADP + Orthophosphate + Adenosyl cobinamide (R07302, EC 6.3.1.10). Catalysed by adenosylcobinamide-phosphate synthase: CFNIH1_21165.
4) Adenosyl cobinamide => Adenosyl cobinamide phosphate. Adenosyl cobinamide + ATP <=> Adenosyl cobinamide phosphate + ADP (R05221, EC 2.7.1.156). Catalysed by adenosylcobinamide kinase / adenosylcobinamide-phosphate guanylyltransferase: cobU (CFNIH1_21085). Alternatively: Adenosyl cobinamide + GTP <=> Adenosyl cobinamide phosphate + GDP (R06558, EC 2.7.1.156). Catalysed by adenosylcobinamide kinase / adenosylcobinamide-phosphate guanylyltransferase: cobU.
* Alternative to steps 3-4: Adenosyl cobyrinate hexaamide => Adenosyl cobinamide phosphate. Adenosyl cobyrinate hexaamide + D-1-Aminopropan-2-ol O-phosphate + ATP <=> Adenosyl cobinamide phosphate + ADP + Orthophosphate (R06529, EC 6.3.1.10). Catalysed by adenosylcobinamide-phosphate synthase: CFNIH1_21165.
5) Adenosyl cobinamide phosphate => Adenosine-GDP-cobinamide. Adenosyl cobinamide phosphate + GTP <=> Adenosine-GDP-cobinamide + Diphosphate (R05222, EC 2.7.7.62). Catalysed by adenosylcobinamide kinase / adenosylcobinamide-phosphate guanylyltransferase: cobU.
6) New starting compound: Dimethylbenzimidazole => N1-(5-Phospho-alpha-D-ribosyl)-5,6-dimethylbenzimidazole. Nicotinate D-ribonucleotide + Dimethylbenzimidazole <=> Nicotinate + N1-(5-Phospho-alpha-D-ribosyl)-5,6-dimethylbenzimidazole + H+ (R04148, EC 2.4.2.21). Catalysed by nicotinate-nucleotide--dimethylbenzimidazole phosphoribosyltransferase: cobT (CFNIH1_21075).
7) N1-(5-Phospho-alpha-D-ribosyl)-5,6-dimethylbenzimidazole => alpha-Ribazole. N1-(5-Phospho-alpha-D-ribosyl)-5,6-dimethylbenzimidazole + H2O <=> alpha-Ribazole + Orthophosphate (R04594, EC 3.1.3.73). Catalysed by alpha-ribazole phosphatase: CFNIH1_13350.
8) Adenosine-GDP-cobinamide + alpha-Ribazole => Cobamide coenzyme. Cobamide coenzyme + GMP <=> Adenosine-GDP-cobinamide + alpha-Ribazole (R05223, EC 2.7.8.26). Catalysed by adenosylcobinamide-GDP ribazoletransferase: cobS (CFNIH1_21080).

## Pimeloyl-ACP biosynthesis, BioC-BioH pathway, malonyl-ACP => pimeloyl-ACP (module M00572, complete in this genome)
1) Malonyl-[acyl-carrier protein] => Malonyl-[acp] methyl ester. S-Adenosyl-L-methionine + Malonyl-[acyl-carrier protein] <=> S-Adenosyl-L-homocysteine + Malonyl-[acp] methyl ester (R09543, EC 2.1.1.197). Catalysed by malonyl-CoA O-methyltransferase: CFNIH1_14010.
2) Malonyl-[acp] methyl ester => 3-Ketoglutaryl-[acp] methyl ester. Malonyl-[acp] methyl ester + Malonyl-[acyl-carrier protein] <=> 3-Ketoglutaryl-[acp] methyl ester + CO2 + Acyl-carrier protein (R10115, EC 2.3.1.179, 2.3.1.41). Catalysed by 3-oxoacyl-[acyl-carrier-protein] synthase I: CFNIH1_23170; 3-oxoacyl-[acyl-carrier-protein] synthase II: CFNIH1_15480.
3) 3-Ketoglutaryl-[acp] methyl ester => 3-Hydroxyglutaryl-[acp] methyl ester. 3-Ketoglutaryl-[acp] methyl ester + NADPH + H+ <=> 3-Hydroxyglutaryl-[acp] methyl ester + NADP+ (R10116, EC 1.1.1.100). Catalysed by 3-oxoacyl-[acyl-carrier protein] reductase: CFNIH1_14370, fabG (CFNIH1_15470).
4) 3-Hydroxyglutaryl-[acp] methyl ester => Enoylglutaryl-[acp] methyl ester. 3-Hydroxyglutaryl-[acp] methyl ester <=> Enoylglutaryl-[acp] methyl ester + H2O (R10117, EC 4.2.1.59). Catalysed by 3-hydroxyacyl-[acyl-carrier-protein] dehydratase: CFNIH1_10580.
5) Enoylglutaryl-[acp] methyl ester => Glutaryl-[acp] methyl ester. Enoylglutaryl-[acp] methyl ester + NADPH + H+ <=> Glutaryl-[acp] methyl ester + NADP+ (R10118, EC 1.3.1.10). Catalysed by enoyl-[acyl-carrier protein] reductase I: CFNIH1_18785.
6) Glutaryl-[acp] methyl ester => 3-Ketopimeloyl-[acp] methyl ester. Glutaryl-[acp] methyl ester + Malonyl-[acyl-carrier protein] <=> 3-Ketopimeloyl-[acp] methyl ester + CO2 + Acyl-carrier protein (R10119, EC 2.3.1.179, 2.3.1.41). Catalysed by 3-oxoacyl-[acyl-carrier-protein] synthase I: CFNIH1_23170; 3-oxoacyl-[acyl-carrier-protein] synthase II: CFNIH1_15480.
7) 3-Ketopimeloyl-[acp] methyl ester => 3-Hydroxypimeloyl-[acp] methyl ester. 3-Ketopimeloyl-[acp] methyl ester + NADPH + H+ <=> 3-Hydroxypimeloyl-[acp] methyl ester + NADP+ (R10120, EC 1.1.1.100). Catalysed by 3-oxoacyl-[acyl-carrier protein] reductase: CFNIH1_14370, fabG.
8) 3-Hydroxypimeloyl-[acp] methyl ester => Enoylpimeloyl-[acp] methyl ester. 3-Hydroxypimeloyl-[acp] methyl ester <=> Enoylpimeloyl-[acp] methyl ester + H2O (R10121, EC 4.2.1.59). Catalysed by 3-hydroxyacyl-[acyl-carrier-protein] dehydratase: CFNIH1_10580.
9) Enoylpimeloyl-[acp] methyl ester => Pimeloyl-[acyl-carrier protein] methyl ester. Enoylpimeloyl-[acp] methyl ester + NADPH + H+ <=> Pimeloyl-[acyl-carrier protein] methyl ester + NADP+ (R10122, EC 1.3.1.10). Catalysed by enoyl-[acyl-carrier protein] reductase I: CFNIH1_18785.
10) Pimeloyl-[acyl-carrier protein] methyl ester => Pimeloyl-[acyl-carrier protein]. Pimeloyl-[acyl-carrier protein] methyl ester + H2O <=> Pimeloyl-[acyl-carrier protein] + Methanol (R09725, EC 3.1.1.85). Catalysed by pimeloyl-[acyl-carrier protein] methyl ester esterase: CFNIH1_04720.

## Riboflavin biosynthesis, plants and bacteria, GTP => riboflavin/FMN/FAD (module M00125, complete in this genome)
1) GTP => 2,5-Diamino-6-(5-phospho-D-ribosylamino)pyrimidin-4(3H)-one. GTP + 4 H2O <=> Formate + 2,5-Diamino-6-(5-phospho-D-ribosylamino)pyrimidin-4(3H)-one + 2 Orthophosphate (R00425, EC 3.5.4.25). Catalysed by GTP cyclohydrolase II: ribA (CFNIH1_18850).
2) 2,5-Diamino-6-(5-phospho-D-ribosylamino)pyrimidin-4(3H)-one => 5-Amino-6-(5'-phosphoribosylamino)uracil. 2,5-Diamino-6-(5-phospho-D-ribosylamino)pyrimidin-4(3H)-one + H2O <=> 5-Amino-6-(5'-phosphoribosylamino)uracil + Ammonia (R03459, EC 3.5.4.26). Catalysed by diaminohydroxyphosphoribosylaminopyrimidine deaminase / 5-amino-6-(5-phosphoribosylamino)uracil reductase: ribD (CFNIH1_12165).
3) 5-Amino-6-(5'-phosphoribosylamino)uracil => 5-Amino-6-(5'-phospho-D-ribitylamino)uracil. 5-Amino-6-(5'-phospho-D-ribitylamino)uracil + NADP+ <=> 5-Amino-6-(5'-phosphoribosylamino)uracil + NADPH + H+ (R03458, EC 1.1.1.193). Catalysed by diaminohydroxyphosphoribosylaminopyrimidine deaminase / 5-amino-6-(5-phosphoribosylamino)uracil reductase: ribD.
4) 5-Amino-6-(5'-phospho-D-ribitylamino)uracil => 5-Amino-6-(1-D-ribitylamino)uracil. 5-Amino-6-(5'-phospho-D-ribitylamino)uracil + H2O <=> 5-Amino-6-(1-D-ribitylamino)uracil + Orthophosphate (R07280, EC 3.1.3.104). Catalysed by FMN hydrolase / 5-amino-6-(5-phospho-D-ribitylamino)uracil phosphatase: CFNIH1_14345; FMN hydrolase / 5-amino-6-(5-phospho-D-ribitylamino)uracil phosphatase: CFNIH1_03785.
5) New starting compound: D-Ribulose 5-phosphate => L-3,4-Dihydroxybutan-2-one 4-phosphate. D-Ribulose 5-phosphate <=> L-3,4-Dihydroxybutan-2-one 4-phosphate + Formate (R07281, EC 4.1.99.12). Catalysed by 3,4-dihydroxy 2-butanone 4-phosphate synthase: ribB (CFNIH1_02445).
6) 5-Amino-6-(1-D-ribitylamino)uracil + L-3,4-Dihydroxybutan-2-one 4-phosphate => 6,7-Dimethyl-8-(D-ribityl)lumazine. 5-Amino-6-(1-D-ribitylamino)uracil + L-3,4-Dihydroxybutan-2-one 4-phosphate <=> 6,7-Dimethyl-8-(D-ribityl)lumazine + 2 H2O + Orthophosphate (R04457, EC 2.5.1.78). Catalysed by 6,7-dimethyl-8-ribityllumazine synthase: ribH (CFNIH1_12170).
7) 6,7-Dimethyl-8-(D-ribityl)lumazine => Riboflavin. 2 6,7-Dimethyl-8-(D-ribityl)lumazine <=> Riboflavin + 5-Amino-6-(1-D-ribitylamino)uracil (R00066, EC 2.5.1.9). Catalysed by riboflavin synthase: CFNIH1_17135.
8) Riboflavin => FMN. ATP + Riboflavin <=> ADP + FMN (R00549, EC 2.7.1.26). Catalysed by riboflavin kinase / FMN adenylyltransferase: CFNIH1_09825.
9) FMN => FAD. ATP + FMN <=> Diphosphate + FAD (R00161, EC 2.7.7.2). Catalysed by riboflavin kinase / FMN adenylyltransferase: CFNIH1_09825.

## Menaquinone biosynthesis, chorismate (+ polyprenyl-PP) => menaquinol (module M00116, complete in this genome)
1) Chorismate <=> Isochorismate (R01717, EC 5.4.4.2). Catalysed by menaquinone-specific isochorismate synthase: CFNIH1_22895.
2) Isochorismate => 2-Succinyl-5-enolpyruvyl-6-hydroxy-3-cyclohexene-1-carboxylate. Isochorismate + 2-Oxoglutarate <=> 2-Succinyl-5-enolpyruvyl-6-hydroxy-3-cyclohexene-1-carboxylate + CO2 (R08165, EC 2.2.1.9). Catalysed by 2-succinyl-5-enolpyruvyl-6-hydroxy-3-cyclohexene-1-carboxylate synthase: CFNIH1_22890.
3) 2-Succinyl-5-enolpyruvyl-6-hydroxy-3-cyclohexene-1-carboxylate => (1R,6R)-6-Hydroxy-2-succinylcyclohexa-2,4-diene-1-carboxylate. 2-Succinyl-5-enolpyruvyl-6-hydroxy-3-cyclohexene-1-carboxylate <=> (1R,6R)-6-Hydroxy-2-succinylcyclohexa-2,4-diene-1-carboxylate + Pyruvate (R08166, EC 4.2.99.20). Catalysed by 2-succinyl-6-hydroxy-2,4-cyclohexadiene-1-carboxylate synthase: CFNIH1_22885.
4) (1R,6R)-6-Hydroxy-2-succinylcyclohexa-2,4-diene-1-carboxylate => 2-Succinylbenzoate. 2-Succinylbenzoate + H2O <=> (1R,6R)-6-Hydroxy-2-succinylcyclohexa-2,4-diene-1-carboxylate (R04031, EC 4.2.1.113). Catalysed by o-succinylbenzoate synthase: CFNIH1_22875.
5) 2-Succinylbenzoate => 2-Succinylbenzoyl-CoA. ATP + 2-Succinylbenzoate + CoA <=> AMP + Diphosphate + 2-Succinylbenzoyl-CoA (R04030, EC 6.2.1.26). Catalysed by o-succinylbenzoate---CoA ligase: CFNIH1_22870.
6) 2-Succinylbenzoyl-CoA => 1,4-Dihydroxy-2-naphthoyl-CoA. 2-Succinylbenzoyl-CoA <=> 1,4-Dihydroxy-2-naphthoyl-CoA + H2O (R07263, EC 4.1.3.36). Catalysed by naphthoate synthase: CFNIH1_22880.
7) 1,4-Dihydroxy-2-naphthoyl-CoA => 1,4-Dihydroxy-2-naphthoate. 1,4-Dihydroxy-2-naphthoyl-CoA + H2O <=> 1,4-Dihydroxy-2-naphthoate + CoA (R07262, EC 3.1.2.28). Catalysed by 1,4-dihydroxy-2-naphthoyl-CoA hydrolase: CFNIH1_16805.
8) 1,4-Dihydroxy-2-naphthoate + all-trans-Polyprenyl diphosphate => Demethylmenaquinol. all-trans-Polyprenyl diphosphate + 1,4-Dihydroxy-2-naphthoate <=> Demethylmenaquinol + Diphosphate + CO2 (R10757, EC 2.5.1.74). Catalysed by 1,4-dihydroxy-2-naphthoate polyprenyltransferase: CFNIH1_07265.
9) Demethylmenaquinol => Menaquinol. Demethylmenaquinol + S-Adenosyl-L-methionine <=> Menaquinol + S-Adenosyl-L-homocysteine (R09736, EC 2.1.1.163). Catalysed by demethylmenaquinone methyltransferase / 2-methoxy-6-polyprenyl-1,4-benzoquinol methylase: ubiE (CFNIH1_03700).

## Ubiquinone biosynthesis, prokaryotes, chorismate (+ polyprenyl-PP) => ubiquinol (module M00117, complete in this genome)
1) Chorismate <=> 4-Hydroxybenzoate. 4-Hydroxybenzoate + Pyruvate <=> Chorismate (R01302, EC 4.1.3.40). Catalysed by chorismate lyase: ubiC (CFNIH1_07865).
2) 4-Hydroxybenzoate + all-trans-Polyprenyl diphosphate => 4-Hydroxy-3-polyprenylbenzoate. all-trans-Polyprenyl diphosphate + 4-Hydroxybenzoate <=> 4-Hydroxy-3-polyprenylbenzoate + Diphosphate (R05000, EC 2.5.1.39). Catalysed by 4-hydroxybenzoate polyprenyltransferase: ubiA (CFNIH1_07870).
3) 4-Hydroxy-3-polyprenylbenzoate => 2-Polyprenylphenol. 2-Polyprenylphenol + CO2 <=> 4-Hydroxy-3-polyprenylbenzoate (R04985, EC 4.1.1.98). Catalysed by 4-hydroxy-3-polyprenylbenzoate decarboxylase: CFNIH1_03660; flavin prenyltransferase: CFNIH1_00720, CFNIH1_01415, CFNIH1_23105.
4) 2-Polyprenylphenol => 2-Polyprenyl-6-hydroxyphenol. 2-Polyprenylphenol + NADPH + H+ + Oxygen <=> 2-Polyprenyl-6-hydroxyphenol + NADP+ + H2O (R08768, EC 1.14.13.240). Catalysed by 2-polyprenylphenol 6-hydroxylase: CFNIH1_01520.
5) 2-Polyprenyl-6-hydroxyphenol => 2-Polyprenyl-6-methoxyphenol. 2-Polyprenyl-6-hydroxyphenol + S-Adenosyl-L-methionine <=> 2-Polyprenyl-6-methoxyphenol + S-Adenosyl-L-homocysteine (R08769, EC 2.1.1.222). Catalysed by 2-polyprenyl-6-hydroxyphenyl methylase / 3-demethylubiquinone-9 3-methyltransferase: CFNIH1_22755.
6) 2-Polyprenyl-6-methoxyphenol => 2-Methoxy-6-all-trans-polyprenyl-1,4-benzoquinol. 2-Polyprenyl-6-methoxyphenol + Oxygen <=> 2-Methoxy-6-all-trans-polyprenyl-1,4-benzoquinol + H2O (R12658, EC 1.14.13.-). Catalysed by 2-octaprenyl-6-methoxyphenol hydroxylase: CFNIH1_01525.
7) 2-Methoxy-6-all-trans-polyprenyl-1,4-benzoquinol => 5-Methoxy-2-methyl-3-(all-trans-polyprenyl)benzene-1,4-diol. S-Adenosyl-L-methionine + 2-Methoxy-6-all-trans-polyprenyl-1,4-benzoquinol <=> S-Adenosyl-L-homocysteine + 5-Methoxy-2-methyl-3-(all-trans-polyprenyl)benzene-1,4-diol (R09737, EC 2.1.1.201). Catalysed by demethylmenaquinone methyltransferase / 2-methoxy-6-polyprenyl-1,4-benzoquinol methylase: ubiE.
8) 5-Methoxy-2-methyl-3-(all-trans-polyprenyl)benzene-1,4-diol => 3-Demethylubiquinol. 5-Methoxy-2-methyl-3-(all-trans-polyprenyl)benzene-1,4-diol + Reduced acceptor + Oxygen <=> 3-Demethylubiquinol + Acceptor + H2O (R12067, EC 1.14.99.60). Catalysed by 3-demethoxyubiquinol 3-hydroxylase: ubiF (CFNIH1_13435).
9) 3-Demethylubiquinol => Ubiquinol. S-Adenosyl-L-methionine + 3-Demethylubiquinol <=> S-Adenosyl-L-homocysteine + Ubiquinol (R12657, EC 2.1.1.64). Catalysed by 2-polyprenyl-6-hydroxyphenyl methylase / 3-demethylubiquinone-9 3-methyltransferase: CFNIH1_22755.

## Tetrahydrofolate biosynthesis, GTP => THF (module M00126, complete in this genome)
1) GTP => Formamidopyrimidine nucleoside triphosphate. GTP + H2O <=> Formamidopyrimidine nucleoside triphosphate (R00428, EC 3.5.4.16). Catalysed by GTP cyclohydrolase IA: folE (CFNIH1_22055).
2) Formamidopyrimidine nucleoside triphosphate => 2,5-Diaminopyrimidine nucleoside triphosphate. Formamidopyrimidine nucleoside triphosphate + H2O <=> 2,5-Diaminopyrimidine nucleoside triphosphate + Formate (R05046, EC 3.5.4.16). Catalysed by GTP cyclohydrolase IA: folE.
3) 2,5-Diaminopyrimidine nucleoside triphosphate <=> 2,5-Diamino-6-(5'-triphosphoryl-3',4'-trihydroxy-2'-oxopentyl)-amino-4-oxopyrimidine (R05048, EC 3.5.4.16). Catalysed by GTP cyclohydrolase IA: folE.
4) 2,5-Diamino-6-(5'-triphosphoryl-3',4'-trihydroxy-2'-oxopentyl)-amino-4-oxopyrimidine => 7,8-Dihydroneopterin 3'-triphosphate. 7,8-Dihydroneopterin 3'-triphosphate + H2O <=> 2,5-Diamino-6-(5'-triphosphoryl-3',4'-trihydroxy-2'-oxopentyl)-amino-4-oxopyrimidine (R04639, EC 3.5.4.16). Catalysed by GTP cyclohydrolase IA: folE.
5) 7,8-Dihydroneopterin 3'-triphosphate => Dihydroneopterin phosphate. 7,8-Dihydroneopterin 3'-triphosphate + H2O <=> Dihydroneopterin phosphate + Diphosphate (R04638, EC 3.6.1.67). Catalysed by dihydroneopterin triphosphate diphosphatase: nudB (CFNIH1_20480).
6) Dihydroneopterin phosphate => 7,8-Dihydroneopterin. Reaction R04621. No gene is listed for this step.
* Alternative to steps 5-6: 7,8-Dihydroneopterin 3'-triphosphate => 7,8-Dihydroneopterin. 7,8-Dihydroneopterin 3'-triphosphate + 3 H2O <=> 7,8-Dihydroneopterin + 3 Orthophosphate (R04620, EC 3.1.3.1). Catalysed by alkaline phosphatase: CFNIH1_11980.
7) 7,8-Dihydroneopterin => 6-(Hydroxymethyl)-7,8-dihydropterin. 7,8-Dihydroneopterin <=> Glycolaldehyde + 6-(Hydroxymethyl)-7,8-dihydropterin (R03504, EC 4.1.2.25). Catalysed by 7,8-dihydroneopterin aldolase/epimerase/oxygenase: folB (CFNIH1_02495).
8) 6-(Hydroxymethyl)-7,8-dihydropterin => 6-Hydroxymethyl-7,8-dihydropterin diphosphate. ATP + 6-(Hydroxymethyl)-7,8-dihydropterin <=> AMP + 6-Hydroxymethyl-7,8-dihydropterin diphosphate (R03503, EC 2.7.6.3). Catalysed by 2-amino-4-hydroxy-6-hydroxymethyldihydropteridine diphosphokinase: CFNIH1_10400.
9) From the product of step 7: 6-(Hydroxymethyl)-7,8-dihydropterin => Dihydropteroate. 6-(Hydroxymethyl)-7,8-dihydropterin + 4-Aminobenzoate <=> Dihydropteroate + H2O (R03066, EC 2.5.1.15). Catalysed by dihydropteroate synthase: folP (CFNIH1_03130).
10) From the product of step 8: 6-Hydroxymethyl-7,8-dihydropterin diphosphate => Dihydropteroate. 6-Hydroxymethyl-7,8-dihydropterin diphosphate + 4-Aminobenzoate <=> Diphosphate + Dihydropteroate (R03067, EC 2.5.1.15). Catalysed by dihydropteroate synthase: folP.
11) Dihydropteroate => Dihydrofolate. ATP + Dihydropteroate + L-Glutamate <=> ADP + Orthophosphate + Dihydrofolate (R02237, EC 6.3.2.12, 6.3.2.17). Catalysed by dihydrofolate synthase / folylpolyglutamate synthase: CFNIH1_23125.
12) Dihydrofolate <=> Tetrahydrofolate. Tetrahydrofolate + NAD+ <=> Dihydrofolate + NADH + H+ (R00936, EC 1.5.1.3). Catalysed by dihydrofolate reductase: folA (CFNIH1_09955). Alternatively: Tetrahydrofolate + NADP+ <=> Dihydrofolate + NADPH + H+ (R00939, EC 1.5.1.3). Catalysed by dihydrofolate reductase: folA.

## Thiamine biosynthesis, prokaryotes, AIR (+ DXP/tyrosine) => TMP/TPP (module M00127, complete in this genome)
1) Sulfur-carrier protein => Adenylyl-[sulfur-carrier protein]. Sulfur-carrier protein + ATP <=> Adenylyl-[sulfur-carrier protein] + Diphosphate (R07459, EC 2.7.7.73). Catalysed by sulfur carrier protein ThiS adenylyltransferase: CFNIH1_07565.
2) Adenylyl-[sulfur-carrier protein] => Thiocarboxy-[sulfur-carrier protein]. [Enzyme]-S-sulfanylcysteine + Adenylyl-[sulfur-carrier protein] + Reduced acceptor <=> AMP + Thiocarboxy-[sulfur-carrier protein] + [Enzyme]-cysteine + Acceptor (R07461, EC 2.8.1.4). Catalysed by tRNA uracil 4-sulfurtransferase: CFNIH1_12210.
3) New starting compound: L-Tyrosine => Iminoglycine. L-Tyrosine + S-Adenosyl-L-methionine + Reduced acceptor <=> Iminoglycine + 4-Cresol + 5'-Deoxyadenosine + L-Methionine + Acceptor (R10246, EC 4.1.99.19). Catalysed by 2-iminoacetate synthase: thiH (CFNIH1_07550).
4) 1-Deoxy-D-xylulose 5-phosphate + Iminoglycine + Thiocarboxy-[sulfur-carrier protein] => 2-[(2R,5Z)-2-Carboxy-4-methylthiazol-5(2H)-ylidene]ethyl phosphate. 1-Deoxy-D-xylulose 5-phosphate + Iminoglycine + Thiocarboxy-[sulfur-carrier protein] <=> 2-[(2R,5Z)-2-Carboxy-4-methylthiazol-5(2H)-ylidene]ethyl phosphate + Sulfur-carrier protein + 2 H2O (R10247, EC 2.8.1.10). Catalysed by thiazole synthase: CFNIH1_07555.
5) 2-[(2R,5Z)-2-Carboxy-4-methylthiazol-5(2H)-ylidene]ethyl phosphate => 2-(2-Carboxy-4-methylthiazol-5-yl)ethyl phosphate. Reaction R09977. No gene is listed for this step.
6) New starting compound: Aminoimidazole ribotide => 4-Amino-2-methyl-5-(phosphooxymethyl)pyrimidine. Aminoimidazole ribotide + S-Adenosyl-L-methionine <=> 4-Amino-2-methyl-5-(phosphooxymethyl)pyrimidine + 5'-Deoxyadenosine + L-Methionine + Formate + CO (R03472, EC 4.1.99.17). Catalysed by phosphomethylpyrimidine synthase: CFNIH1_07575.
7) 4-Amino-2-methyl-5-(phosphooxymethyl)pyrimidine => 4-Amino-5-hydroxymethyl-2-methylpyrimidine diphosphate. ATP + 4-Amino-2-methyl-5-(phosphooxymethyl)pyrimidine <=> ADP + 4-Amino-5-hydroxymethyl-2-methylpyrimidine diphosphate (R04509, EC 2.7.4.7). Catalysed by hydroxymethylpyrimidine/phosphomethylpyrimidine kinase: CFNIH1_21810.
8) 4-Amino-5-hydroxymethyl-2-methylpyrimidine diphosphate + 2-(2-Carboxy-4-methylthiazol-5-yl)ethyl phosphate => Thiamin monophosphate. 4-Amino-5-hydroxymethyl-2-methylpyrimidine diphosphate + 2-(2-Carboxy-4-methylthiazol-5-yl)ethyl phosphate <=> Thiamin monophosphate + Diphosphate + CO2 (R10712, EC 2.5.1.3). Catalysed by thiamine-phosphate pyrophosphorylase: CFNIH1_07570.
9) Thiamin monophosphate => Thiamin diphosphate. ATP + Thiamin monophosphate <=> ADP + Thiamin diphosphate (R00617, EC 2.7.4.16). Catalysed by thiamine-monophosphate kinase: CFNIH1_12180.

## Siroheme biosynthesis, glutamyl-tRNA => siroheme (module M00846, complete in this genome)
1) L-Glutamyl-tRNA(Glu) => (S)-4-Amino-5-oxopentanoate. Reaction R04109 (hemA), as in step 2 of module M00121.
2) (S)-4-Amino-5-oxopentanoate => 5-Aminolevulinate. Reaction R02272 (CFNIH1_10460), as in step 3 of module M00121.
3) 5-Aminolevulinate => Porphobilinogen. Reaction R00036 (CFNIH1_11925), as in step 4 of module M00121.
4) Porphobilinogen => Hydroxymethylbilane. Reaction R00084 (hemC), as in step 5 of module M00121.
5) Hydroxymethylbilane => Uroporphyrinogen III. Reaction R03165 (hemD), as in step 6 of module M00121.
6) Uroporphyrinogen III => Precorrin 2. 2 S-Adenosyl-L-methionine + Uroporphyrinogen III <=> 2 S-Adenosyl-L-homocysteine + Precorrin 2 (R03194, EC 2.1.1.107). Catalysed by uroporphyrin-III C-methyltransferase / precorrin-2 dehydrogenase / sirohydrochlorin ferrochelatase: cysG (CFNIH1_04580); uroporphyrin-III C-methyltransferase: CFNIH1_13730; uroporphyrin-III C-methyltransferase: CFNIH1_03835.
7) Precorrin 2 => Sirohydrochlorin. Precorrin 2 + NAD+ <=> Sirohydrochlorin + NADH + H+ (R03947, EC 1.3.1.76). Catalysed by uroporphyrin-III C-methyltransferase / precorrin-2 dehydrogenase / sirohydrochlorin ferrochelatase: cysG.
8) Sirohydrochlorin => Siroheme. Siroheme + 2 H+ <=> Fe2+ + Sirohydrochlorin (R02864, EC 4.99.1.4). Catalysed by uroporphyrin-III C-methyltransferase / precorrin-2 dehydrogenase / sirohydrochlorin ferrochelatase: cysG.

## Ubiquinone biosynthesis, O2-independent, prokaryotes, chorismate (+ polyprenyl-PP) => ubiquinol (module M00989, complete in this genome)
1) Chorismate <=> 4-Hydroxybenzoate. Reaction R01302 (ubiC), as in step 1 of module M00117.
2) 4-Hydroxybenzoate + all-trans-Polyprenyl diphosphate => 4-Hydroxy-3-polyprenylbenzoate. Reaction R05000 (ubiA), as in step 2 of module M00117.
3) 4-Hydroxy-3-polyprenylbenzoate => 2-Polyprenylphenol. Reaction R04985 (CFNIH1_03660, CFNIH1_00720, CFNIH1_01415, CFNIH1_23105), as in step 3 of module M00117.
4) 2-Polyprenylphenol => 2-Polyprenyl-6-hydroxyphenol. 2-Polyprenylphenol + Prephenate + Acceptor <=> 2-Polyprenyl-6-hydroxyphenol + Phenylpyruvate + CO2 + Reduced acceptor (R13439, EC 1.97.1.15). Catalysed by 2-(all-trans-polyprenyl)phenol 6-hydroxylase (prephenate) UbiU: CFNIH1_02980; 2-(all-trans-polyprenyl)phenol 6-hydroxylase (prephenate) UbiV: CFNIH1_02985.
5) 2-Polyprenyl-6-hydroxyphenol => 2-Polyprenyl-6-methoxyphenol. Reaction R08769 (CFNIH1_22755), as in step 5 of module M00117.
6) 2-Polyprenyl-6-methoxyphenol => 2-Methoxy-6-all-trans-polyprenyl-1,4-benzoquinol. 2-Polyprenyl-6-methoxyphenol + Prephenate + Acceptor <=> 2-Methoxy-6-all-trans-polyprenyl-1,4-benzoquinol + Phenylpyruvate + CO2 + Reduced acceptor (R13440, EC 1.97.1.15). Catalysed by 2-(all-trans-polyprenyl)phenol 6-hydroxylase (prephenate) UbiU: CFNIH1_02980; 2-(all-trans-polyprenyl)phenol 6-hydroxylase (prephenate) UbiV: CFNIH1_02985.
7) 2-Methoxy-6-all-trans-polyprenyl-1,4-benzoquinol => 5-Methoxy-2-methyl-3-(all-trans-polyprenyl)benzene-1,4-diol. Reaction R09737 (ubiE), as in step 7 of module M00117.
8) 5-Methoxy-2-methyl-3-(all-trans-polyprenyl)benzene-1,4-diol => 3-Demethylubiquinol. 5-Methoxy-2-methyl-3-(all-trans-polyprenyl)benzene-1,4-diol + Prephenate + Acceptor <=> 3-Demethylubiquinol + Phenylpyruvate + CO2 + Reduced acceptor (R13441, EC 1.97.1.15). Catalysed by 2-(all-trans-polyprenyl)phenol 6-hydroxylase (prephenate) UbiU: CFNIH1_02980; 2-(all-trans-polyprenyl)phenol 6-hydroxylase (prephenate) UbiV: CFNIH1_02985.
9) 3-Demethylubiquinol => Ubiquinol. Reaction R12657 (CFNIH1_22755), as in step 9 of module M00117.

## Pyridoxal phosphate biosynthesis, erythrose-4P => pyridoxal-P (module M00124, complete in this genome)
1) D-Erythrose 4-phosphate <=> 4-Phospho-D-erythronate. D-Erythrose 4-phosphate + NAD+ + H2O <=> 4-Phospho-D-erythronate + NADH + H+ (R01825, EC 1.2.1.72). Catalysed by D-erythrose 4-phosphate dehydrogenase: gapA (CFNIH1_01615).
2) 4-Phospho-D-erythronate <=> 2-Oxo-3-hydroxy-4-phosphobutanoate. 4-Phospho-D-erythronate + NAD+ <=> 2-Oxo-3-hydroxy-4-phosphobutanoate + NADH + H+ (R04210, EC 1.1.1.290). Catalysed by erythronate-4-phosphate dehydrogenase: CFNIH1_23150.
